AGORA2 Campylobacter jejuni subsp jejuni LMG 23211: Tetrahydrobiopterin metabolism
Organism: Campylobacter jejuni subsp jejuni LMG 23211
3 reactions and 3 genes.

1. 6, 7-Dihydropteridine Reductase (DHPR), EC 1.5.1.34
   6,7-dihydrobiopterin + H+ + NADH => NAD+ + 5,6,7,8-tetrahydrobiopterin  (cytosol)
   Genes: CJE96_RS06825 or CJE96_RS06830

2. GTP Cyclohydrolase I (GTPCI), EC 3.5.4.16
   GTP + H2O => 7,8-dihydroneopterin 3-triphosphate(4-) + Formate + H+  (cytosol)
   Genes: 889238.3.669_1.peg

3. NADPH:6, 7-Dihydropteridine Oxidoreductase Ec:1.5.1.34 (r0398)
   6,7-dihydrobiopterin + H+ + NADPH => NADP+ + 5,6,7,8-tetrahydrobiopterin  (cytosol)
   Genes: CJE96_RS06825 or CJE96_RS06830